# Cardiolipin Biosynthesis CL(18:0/18:0/20:0/20:3(5Z,8Z,11Z)) (SMP0084434, PW085452)

Organism: Caenorhabditis elegans
Category: Metabolite Pathway / Metabolic

## Description
Cardiolipin (CL) is an important component of the inner mitochondrial membrane where it constitutes about 20% of the total lipid composition. It is essential for the optimal function of numerous enzymes that are involved in mitochondrial energy metabolism (Wikipedia). Cardiolipin biosynthesis occurs mainly in the mitochondria, but there also exists an alternative synthesis route for CDP-diacylglycerol that takes place in the endoplasmic reticulum. This second route may supplement this pathway. All membrane-localized enzymes are coloured dark green in the image. First, dihydroxyacetone phosphate (or glycerone phosphate) from glycolysis is used by the cytosolic enzyme glycerol-3-phosphate dehydrogenase [NAD(+)] to synthesize sn-glycerol 3-phosphate. Second, the mitochondrial outer membrane enzyme glycerol-3-phosphate acyltransferase esterifies an acyl-group to the sn-1 position of sn-glycerol 3-phosphate to form 1-acyl-sn-glycerol 3-phosphate (lysophosphatidic acid or LPA). Third, the enzyme 1-acyl-sn-glycerol-3-phosphate acyltransferase converts LPA into phosphatidic acid (PA or 1,2-diacyl-sn-glycerol 3-phosphate) by esterifying an acyl-group to the sn-2 position of the glycerol backbone. PA is then transferred to the inner mitochondrial membrane to continue cardiolipin synthesis. Fourth, magnesium-dependent phosphatidate cytidylyltransferase catalyzes the conversion of PA into CDP-diacylglycerol. Fifth, CDP-diacylglycerol--glycerol-3-phosphate 3-phosphatidyltransferase synthesizes phosphatidylglycerophosphate (PGP). Sixth, phosphatidylglycerophosphatase and protein-tyrosine phosphatase dephosphorylates PGP to form phosphatidylglycerol (PG). Last, cardiolipin synthase catalyzes the synthesis of cardiolipin by transferring a phosphatidyl group from a second CDP-diacylglycerol to PG.

## Reactions and transport
1. NADH + Dihydroxyacetone phosphate + Hydrogen Ion => NAD + Glycerol 3-phosphate; enzyme: Glycerol-3-phosphate dehydrogenase [NAD(+)], cytoplasmic (gpdh-2)
2. Stearoyl-CoA + Glycerol 3-phosphate => Coenzyme A + LPA(18:0/0:0); enzyme: Probable glycerol-3-phosphate acyltransferase, mitochondrial (acl-6)
3. Stearoyl-CoA + LPA(18:0/0:0) => Coenzyme A + PA(18:0/18:0); enzyme: Putative 1-acyl-sn-glycerol-3-phosphate acyltransferase acl-1 (acl-1)
4. Transport: PA(18:0/18:0) [Mitochondrial Outer Membrane] => PA(18:0/18:0) [Mitochondrial Inner Membrane]
5. Cytidine triphosphate + PA(18:0/18:0) => Pyrophosphate + CDP-DG(18:0/18:0); enzyme: Phosphatidate cytidylyltransferase (cdgs-1); EC 2.7.7.41
6. CDP-DG(18:0/18:0) + Glycerol 3-phosphate => Cytidine monophosphate + PGP(18:0/18:0); enzyme: CDP-diacylglycerol--glycerol-3-phosphate 3-phosphatidyltransferase (pgs-1); EC 2.7.8.5
7. Water + PGP(18:0/18:0) => PG(18:0/18:0) + Phosphate; enzyme: Uncharacterized protein (F13D11.3)
8. PG(18:0/18:0) + CDP-DG(20:0/20:3(5Z,8Z,11Z)) => Cytidine monophosphate + CL(18:0/18:0/20:0/20:3(5Z,8Z,11Z)); enzyme: Probable cardiolipin synthase (CMP-forming) (crls-1)

## Linked pathways
Glycolysis via Dihydroxyacetone phosphate

## Proteins
Probable glycerol-3-phosphate dehydrogenase 2 (gpdh-2, P34517); Probable cardiolipin synthase (CMP-forming) (crls-1, O01916); Uncharacterized protein (F13D11.3, Q19388); CDP-diacylglycerol--glycerol-3-phosphate 3-phosphatidyltransferase (pgs-1, Q9BL79); Phosphatidate cytidylyltransferase (cdgs-1, P53439); Putative 1-acyl-sn-glycerol-3-phosphate acyltransferase acl-1 (acl-1, Q93841); Probable glycerol-3-phosphate acyltransferase, mitochondrial (acl-6, Q22949)

## Metabolites
CDP-DG(18:0/18:0); CDP-DG(20:0/20:3(5Z,8Z,11Z)); CL(18:0/18:0/20:0/20:3(5Z,8Z,11Z)); Coenzyme A; Cytidine monophosphate; Cytidine triphosphate; Dihydroxyacetone phosphate; Glycerol 3-phosphate; Hydrogen Ion; LPA(18:0/0:0); NAD; NADH; PA(18:0/18:0); PG(18:0/18:0); PGP(18:0/18:0); Phosphate; Pyrophosphate; Stearoyl-CoA; Water

## References
PMID 22409430, PMID 28978773, PMID 26121959, PMID 7906398, PMID 9851916, PMID 24449268